Path2Models BMID000000141933: Retinol metabolism
Organism: Escherichia coli O17:K52:H18 (strain UMN026 / ExPEC)
2 reactions and 2 genes.
The model assigns no subsystems; reactions are grouped by the KEGG pathway of their KEGG reaction, so a group may be only a fragment of its pathway. Arrows are two-way because the pipeline did not curate directions.

1. retinol:NAD+ oxidoreductase (MNXR4592_i), EC 1.1.1.1, 1.1.1.105
   H(+) + NADH(2-) + retinal <=> all-trans-retinol + NAD(+)  (intracellular)
   Genes: ECUMN_0399 or ECUMN_1733

2. retinol: NADP+ oxidoreductase (MNXR4593_i), EC 1.1.1.-, 1.1.1.105, 1.1.1.300
   H(+) + retinal + NADPH <=> all-trans-retinol + NADP(+)  (intracellular)
   Genes: ECUMN_0399 or ECUMN_1733

Genes: ECUMN_0399, ECUMN_1733